1834196.0 (lanl/friendlyNets), a genome-scale metabolic model of Lachnoclostridium sp. YL32: subsystems with one or two reactions
The model file names no subsystems; reactions are grouped by the subsystem or pathway that their identifiers have in BiGG, VMH, KEGG or MetaCyc, so a group may be only a fragment of its pathway.

Biosynthesis of siderophore group nonribosomal peptides
1. Isochorismate pyruvate-hydrolase, EC 3.3.2.1
   H2O + Isochorismate → Pyruvate + 2,3-Dihydroxy-2,3-dihydrobenzoate  (cytosol)
   Genes: WP_065547089.1

Benzoate degradation
1. (S)-3-Hydroxybutanoyl-CoA:NADP+ oxidoreductase, EC 1.1.1.157
   NADP + (S)-3-Hydroxybutyryl-CoA ⇌ NADPH + Acetoacetyl-CoA + H+  (cytosol)
   Genes: WP_065549217.1 or WP_065551168.1
2. 4-Carboxymuconolactone carboxy-lyase, EC 4.1.1.44
   4-Carboxymuconolactone + H+ → 3-oxoadipate-enol-lactone + CO2  (cytosol)
   Genes: WP_180324855.1 or WP_084414891.1 or WP_065550972.1

S-adenosyl-L-methionine cycle I
1. S-ribosylhomocysteine lyase, EC 4.4.1.21
   S-Ribosylhomocysteine → Homocysteine + 4-5-dihydroxy-2-3-pentanedione  (cytosol)
   Genes: WP_236945638.1

(aminomethyl)phosphonate degradation
1. diphosphate phosphohydrolase, EC 3.6.1.1
   H2O + PPi → 2 Phosphate + H+  (cytosol)
   Genes: WP_065548607.1 or WP_002585149.1

D-arabinose degradation II
1. D-arabinose aldose-ketose-isomerase, EC 5.3.1.3
   D-Arabinose ⇌ D-Ribulose  (cytosol)
   Genes: WP_065551082.1

Taurine and hypotaurine metabolism
1. ATP:acetate phosphotransferase, EC 2.7.2.1, 2.7.2.15
   ATP + Acetate ⇌ Acetylphosphate + ADP  (cytosol)
   Genes: WP_065547264.1
2. acetyl-CoA:phosphate acetyltransferase, EC 2.3.1.8
   Phosphate + Acetyl-CoA ⇌ CoA + Acetylphosphate  (cytosol)
   Genes: WP_065547265.1

2-deoxy-D-glucose 6-phosphate degradation
1. 2-deoxy-D-gluconate 3-dehydrogenase, EC 1.1.1.125
   2-Deoxy-D-gluconate + NAD ⇌ 3-Dehydro-2-deoxy-D-gluconate + NADH + H+  (cytosol)
   Genes: WP_065547340.1 or WP_002586687.1 or WP_236945682.1 or WP_065548155.1 or WP_065551556.1

L-lysine biosynthesis I
1. L-Aspartate-4-semialdehyde hydro-lyase (adding pyruvate and cyclizing), EC 4.2.1.52
   L-Aspartate4-semialdehyde + Pyruvate → Dihydrodipicolinate + 2 H2O + H+  (cytosol)
   Genes: WP_065551536.1 or WP_065547486.1 or WP_065548035.1

glycerol degradation I
1. glycerol transport in/out via diffusion reversible
   Glycerol [cytosol] ⇌ Glycerol [extracellular space]
   Genes: WP_002585171.1

citrate lyase activation
1. ATP:3'-dephospho-CoA 5-triphosphoribosyltransferase, EC 2.4.2.52, 2.7.8.25
   ATP + Dephospho-CoA → 2'-(5''-triphosphoribosyl)-3'-dephospho-CoA + Adenine  (cytosol)
   Genes: WP_065549167.1

Synthesis and degradation of ketone bodies
1. acetyl-CoA:acetoacetyl-CoA C-acetyltransferase (thioester-hydrolysing, carboxymethyl-forming), EC 2.3.3.10, 4.1.3.5
   H2O + Acetyl-CoA + Acetoacetyl-CoA → HMG-CoA + CoA + H+  (cytosol)
   Genes: WP_065547223.1
2. succinyl-CoA:acetoacetate CoA-transferase, EC 2.8.3.5
   Succinate + Acetoacetyl-CoA → Succinyl-CoA + Acetoacetate  (cytosol)

Tyrosine metabolism
1. 5-Carboxymethyl-2-hydroxymuconate delta2,delta4-2-oxo,delta3-isomerase, EC 5.3.3.10
   5-Carboxymethyl-2-hydroxymuconate ⇌ 5-Carboxy-2-oxohept-3-enedioate  (cytosol)
   Genes: WP_065550339.1
2. 4-fumarylacetoacetate fumarylhydrolase, EC 3.7.1.2
   H+ + Fumarate + Acetoacetate ⇌ Fumarylacetoacetate + H2O  (cytosol)
   Genes: WP_065549497.1

Lipoic acid metabolism
1. ATP:lipoate adenylyltransferase, EC 2.7.7.63
   Lipoate + ATP → Lipoyl-AMP + PPi  (cytosol)
   Genes: WP_065549401.1
2. ATP:lipoate adenylyltransferase, EC 2.7.7.63
   (R)-Lipoic acid + ATP → PPi + Lipoyl-AMP  (cytosol)
   Genes: WP_065549401.1

superoxide radicals degradation
1. Superoxide:superoxide oxidoreductase, EC 1.15.1.1
   O2 + H2O2 → 2 O2- + 2 H+  (cytosol)
   Genes: WP_002587026.1

choline-O-sulfate degradation
1. Choline sulfate sulfohydrolase, EC 3.1.6.6
   Choline sulfate + H2O → Sulfate + H+ + Choline  (cytosol)
   Genes: WP_065548466.1

fructoselysine and psicoselysine degradation
1. fructoselysine 3-epimerase, EC 5.1.3.41
   psicoselysine ⇌ fructoselysine  (cytosol)
   Genes: WP_236946036.1
2. rxn11510, EC 2.7.1.-, 2.7.1.218
   fructoselysine + ATP → Fructoselysine 6-phosphate + ADP  (cytosol)
   Genes: WP_065548484.1 or WP_065548475.1

rubber biosynthesis
1. Farnesyl diphosphate:Isopentenyl diphosphate farnesyl cistransferase, EC 2.5.1.-
   Farnesyldiphosphate + Isopentenyldiphosphate → trans,trans,cis-Geranylgeranyl diphosphate + PPi + H+  (cytosol)
   Genes: WP_065551659.1 or WP_065549872.1

glycerol degradation V
1. Phosphoenolpyruvate:glycerone phosphotransferase, EC 2.7.1.121
   Phosphoenolpyruvate + Glycerone ⇌ Pyruvate + Glycerone-phosphate  (cytosol)
   Genes: WP_065547980.1 or WP_065549070.1 or WP_002594484.1 or WP_002594484.1 or WP_065549069.1 or WP_065547979.1 or WP_002564783.1 or WP_002564619.1 or WP_065547437.1

D-Glutamine and D-glutamate metabolism
1. UDP-N-acetylmuramate:L-alanine ligase (ADP-forming), EC 6.3.2.8
   UDP-MurNAc + ATP + L-Alanine → UDP-N-acetylmuramoyl-L-alanine + ADP + Phosphate + H+  (cytosol)
   Genes: WP_065548561.1
2. UDP-N-acetylmuramoyl-L-alanine:D-glutamate ligase(ADP-forming), EC 6.3.2.9
   ATP + D-Glutamate + UDP-N-acetylmuramoyl-L-alanine → ADP + Phosphate + H+ + UDP-N-acetylmuramoyl-L-alanyl-D-glutamate  (cytosol)
   Genes: WP_065549130.1 or WP_065551339.1

Glutathione metabolism
1. L-cysteinylglycine dipeptidase, EC 3.4.11.1, 3.4.11.2, 3.4.11.23
   H2O + Cys-Gly ⇌ Glycine + L-Cysteine  (cytosol)
   Genes: WP_065548776.1 or WP_065547780.1 or WP_065547780.1 or WP_022200414.1 or WP_065549269.1

heterolactic fermentation
1. rxn11040, EC 1.1.1.343, 1.1.1.44
   6-Phospho-D-gluconate + NAD → NADH + CO2 + D-Ribulose5-phosphate  (cytosol)
   Genes: WP_065548868.1

ATP biosynthesis
1. F(1)-ATPase, EC 3.6.3.14, 7.1.2.2
   ADP [cytosol] + Phosphate [cytosol] + 4 H+ [extracellular space] ⇌ H2O [cytosol] + ATP [cytosol] + 3 H+ [cytosol]
   Genes: WP_065547128.1 or WP_002567624.1 or (WP_065547130.1 and WP_065547133.1 and WP_065547132.1 and WP_065547134.1 and WP_065547131.1)

adenosylcobalamin biosynthesis II (aerobic)
1. S-adenosyl-L-methionine:uroporphyrinogen-III C-methyltransferase, EC 2.1.1.107
   S-Adenosyl-L-methionine + UroporphyrinogenIII ⇌ Precorrin 1 + S-Adenosyl-homocysteine + H+  (cytosol)
   Genes: WP_027642619.1 or WP_084414498.1
2. S-adenosyl-L-methionine:precorrin-1 C-methyltransferase, EC 2.1.1.107
   S-Adenosyl-L-methionine + Precorrin 1 ⇌ S-Adenosyl-homocysteine + Precorrin 2  (cytosol)
   Genes: WP_027642619.1 or WP_084414498.1

ophiobolin F biosynthesis
1. geranylgeranyl-diphosphate:isopentenyl-diphosphate transtransferase, EC 2.5.1.81
   Geranylgeranyl diphosphate + Isopentenyldiphosphate → pendp + PPi + H+  (cytosol)
   Genes: WP_065547977.1

aerobic respiration I (cytochrome c)
1. fumarate reductase complex (i.e. FRD, involved in anaerobic respiration, repressed in aerobic respiration), EC 1.3.5.1, 1.3.99.1
   Succinate + Ubiquinone-8 ⇌ Fumarate + Ubiquinol-8  (cytosol)
   Genes: WP_065550954.1

Selenocompound metabolism
1. ATP:selenide, water phosphotransferase, EC 2.7.9.3
   Selenide + H2O + ATP → Selenophosphate + Phosphate + AMP + 2 H+  (cytosol)
   Genes: WP_080633414.1

long-chain fatty acid activation
1. acyl-coenzyme A ligase, EC 6.2.1.3
   ATP + CoA + ocdca → strcoa + PPi + AMP + H+  (cytosol)
   Genes: WP_236945598.1 or WP_236945965.1 or WP_065548598.1 or WP_065551164.1 or WP_065551367.1 or WP_065547221.1 or WP_065549219.1 or WP_236945964.1
2. acyl-coenzyme A ligase, EC 6.2.1.3
   ATP + CoA + Myristic acid → PPi + AMP + H+ + Myristoyl-CoA  (cytosol)
   Genes: WP_236945598.1 or WP_236945965.1 or WP_065548598.1 or WP_065551164.1 or WP_065551367.1 or WP_065547221.1 or WP_065549219.1 or WP_236945964.1

Carbon fixation pathways in prokaryotes
1. Succinate:(acceptor) oxidoreductase, EC 1.3.99.1
   Fumarate + FADH2 → FAD + Succinate + H+  (cytosol)
   Genes: WP_065550954.1

L-ascorbate degradation I (bacterial, anaerobic)
1. L-ascorbate transport via PEP:Pyr PTS (periplasm)
   L-Ascorbate [extracellular space] + Phosphoenolpyruvate [cytosol] ⇌ Pyruvate [cytosol] + L-Ascorbate 6-phosphate [cytosol]
   Genes: WP_022200313.1 or WP_022200315.1 or WP_065550956.1

9-decynoate biosynthesis
1. acyl-[acyl-carrier-protein] synthetase  (n-C10:0), EC 6.2.1.20
   Decanoate + ATP + ACP → PPi + AMP + H+ + Decanoyl-ACP  (cytosol)
   Genes: WP_002584550.1 or WP_065548599.1 or WP_002564308.1

sedoheptulose bisphosphate bypass
1. ATP:Sedoheptulose 7-phosphate 1-phosphotransferase, EC 2.7.1.11
   ATP + Sedoheptulose7-phosphate → ADP + H+ + Sedoheptulose 1,7-bisphosphate  (cytosol)
   Genes: WP_002584486.1 or WP_002587782.1 or WP_065551477.1

pentose phosphate pathway (oxidative branch) I
1. D-glucose-6-phosphate:NADP+ 1-oxidoreductase, EC 1.1.1.363, 1.1.1.49
   NADP + D-glucose-6-phosphate ⇌ NADPH + H+ + 6-phospho-D-glucono-1-5-lactone  (cytosol)
   Genes: WP_065548869.1

Xylene degradation
1. propanal:NAD+ oxidoreductase (CoA-acylating), EC 1.2.1.-, 1.2.1.87
   NAD + CoA + Propanal ⇌ NADH + H+ + Propionyl-CoA  (cytosol)
   Genes: WP_084415037.1 or WP_084415035.1

superpathway of fucose and rhamnose degradation
1. RXN0-5306, EC 5.1.3.-, 5.1.3.32
   alpha-L-Rhamnose ⇌ beta-L-Rhamnose  (cytosol)
   Genes: WP_022201647.1
2. RXN0-5298, EC 5.1.3.-, 5.1.3.29
   6-deoxy-alpha-L-galactopyranose ⇌ 6-deoxy-beta-L-galactopyranose  (cytosol)
   Genes: WP_065548574.1 or WP_002565684.1

thiamine diphosphate biosynthesis I (E. coli)
1. thiamin phosphate synthase, EC 2.5.1.3
   (2R,5Z)-4-methyl-5-[2-(phosphonatooxy)ethylidene]-2,5-dihydro-1,3-thiazole-2-carboxylate + 2 H+ + 4-Amino-2-methyl-5-diphosphomethylpyrimidine → CO2 + PPi + Thiamine phosphate  (cytosol)
   Genes: WP_002585580.1 or WP_065551299.1

base-degraded thiamine salvage
1. 4-amino-5-aminomethyl-2-methylpyrimidine aminohydrolase, EC 3.5.99.2
   (4-amino-2-methylpyrimidin-5-yl)methanaminium + H2O + H+ ⇌ NH3 + Toxopyrimidine  (cytosol)
   Genes: WP_022201198.1

cytidylyl molybdenum cofactor biosynthesis
1. molybdenum cofactor cytidylyltransferase, EC 2.7.7.76
   CTP + Mo-molybdopterin ⇌ MCD + PPi  (cytosol)
   Genes: WP_002584298.1

prenylated FMNH2 biosynthesis
1. rxn46694_c0, EC 2.5.1.129
   FMNH2 + DMAP ⇌ 3,3,4,5-tetramethyl-7-[(2S,3S,4R)-2,3,4-trihydroxy-5-(phosphonatooxy)pentyl]-2,3-dihydro-1H,7H-naphtho[1,8-fg]pteridine-9,11(8H,10H)-dione + Phosphate  (cytosol)
   Genes: WP_065547654.1 or WP_065547998.1

reductive acetyl coenzyme A pathway I (homoacetogenic bacteria)
1. rxn40505_c0, EC 1.2.7.4
   2 Oxidized-ferredoxins + H2O + CO ⇌ 2 Reduced-ferredoxins + CO2 + 3 H+  (cytosol)
   Genes: WP_065547267.1

pyruvate fermentation to acetate and lactate I
1. pyruvate:NAD+ 2-oxidoreductase (CoA-acetylating), EC 1.2.1.-, 1.2.1.M10, 1.2.4.1
   NAD + CoA + Pyruvate → NADH + CO2 + Acetyl-CoA  (cytosol)
   Genes: WP_065549402.1 or WP_065549961.1

S-methyl-5'-thioadenosine degradation III
1. S-methyl-5'-thioadenosine amidohydrolase, EC 3.5.4.31
   H2O + H+ + 5-Methylthioadenosine → 5'-Deoxy-5'-methylthioinosine + NH3  (cytosol)
   Genes: WP_065549709.1 or WP_065549709.1

methylerythritol phosphate pathway I
1. rxn43581_c0, EC 1.17.7.3
   1-Hydroxy-2-methyl-2-butenyl 4-diphosphate + Oxidized-flavodoxins + H2O ⇌ Reduced-flavodoxins + 2 H+ + 2-C-methyl-D-erythritol2-4-cyclodiphosphate  (cytosol)
   Genes: WP_065547315.1

glycogen degradation I
1. maltodextrin phosphorylase, EC 2.4.1.1
   Phosphate + Maltotetraose → Glucose-1-phosphate + Amylotriose  (cytosol)
   Genes: WP_065547736.1 or WP_065548612.1

Tryptophan metabolism
1. rxn02989
   2-Amino-3-carboxymuconate semialdehyde → H2O + Quinolinate  (cytosol)

L-lysine degradation VII
1. RXN-8243
   H2O2 + 2-Oxo-6-aminocaproate → 5-Aminopentanoate + H2O + CO2  (cytosol)

superpathway of chorismate metabolism
1. 1,4-dihydroxy-2-naphthoate octaprenyltransferase, EC 2.5.1.74
   1-4-Dihydroxy-2-naphthoate + Farnesylfarnesylgeraniol → CO2 + PPi + 2-Demethylmenaquinol 8  (cytosol)
2. 5-demethylubiquinone-8 methyltransferase, EC 2.1.1.64
   S-Adenosyl-L-methionine + 2-Octaprenyl-3-methyl-5-hydroxy-6-methoxy-1,4-benzoquinone → S-Adenosyl-homocysteine + H+ + Ubiquinol-8  (cytosol)

poly(ribitol phosphate) wall teichoic acid biosynthesis I (B. subtilis)
1. UDP-N-acetyl-D-mannosamine:N-acetyl-beta-D-glucosaminyldiphosphoundecaprenol beta-1,4-N-acetylmannosaminyltransferase, EC 2.4.1.187
   UDP-N-acetyl-D-mannosamine + Undecaprenyl diphospho N-acetyl-glucosamine → N-Acetyl-beta-D-mannosaminyl-1,4-N-acetyl-D- glucosaminyldiphosphoundecaprenol + UDP  (cytosol)

enterobacterial common antigen biosynthesis
1. UDP-N-acetyl-D-glucosamine:undecaprenyl-phosphate N-acetyl-D-glucosamine phosphotransferase, EC 2.7.8.33
   UDP-N-acetylglucosamine + Undecaprenylphosphate → UMP + Undecaprenyl diphospho N-acetyl-glucosamine  (cytosol)

trehalose biosynthesis I
1. UDPglucose:D-glucose-6-phosphate 1-alpha-D-glucosyltransferase, EC 2.4.1.15
   UDP + Trehalose 6-phosphate → UDP-glucose + D-glucose-6-phosphate  (cytosol)

pyridoxal 5'-phosphate biosynthesis II
1. pyridoxal 5'-phosphate synthase (glutamine hydrolyzing), EC 4.3.3.6
   L-Glutamine + ribose-5-phosphate + Glyceraldehyde3-phosphate → 3 H2O + Phosphate + Pyridoxal phosphate + L-Glutamate + H+  (cytosol)

L-histidine degradation V
1. rxn45106_c0, EC 2.6.1.58
   Pyruvate + L-Histidine → L-Alanine  (cytosol)

mixed acid fermentation
1. phosphate:oxaloacetate carboxy-lyase (phosphorylating), EC 4.1.1.31
   Phosphate + Oxaloacetate → Phosphoenolpyruvate + H2CO3  (cytosol)

assimilatory sulfate reduction II
1. SULFITE-REDUCTASE-FERREDOXIN-RXN, EC 1.8.7.1
   3 H2O + H2S + 6 Oxidized-ferredoxins → 6 H+ + Sulfite + 6 Reduced-ferredoxins  (cytosol)